Cardiolipin Biosynthesis CL(18:2(9Z,12Z)/20:4(5Z,8Z,11Z,14Z)/22:5(7Z,10Z,13Z,16Z,19Z)/22:5(4Z,7Z,10Z,13Z,16Z)) (SMP0029472, PW030349)

Organism: Homo sapiens
Category: Metabolite Pathway / Metabolic

Reactions
1. NADH + Dihydroxyacetone phosphate + Hydrogen Ion => NAD + Glycerol 3-phosphate; catalysed by Glycerol-3-phosphate dehydrogenase [NAD(+)], cytoplasmic (GPD1)
2. Linoleoyl-CoA + Glycerol 3-phosphate => Coenzyme A + LPA(18:2(9Z,12Z)/0:0); catalysed by Glycerol-3-phosphate acyltransferase 1, mitochondrial (GPAM)
3. Arachidonyl-CoA + LPA(18:2(9Z,12Z)/0:0) => Coenzyme A + PA(18:2(9Z,12Z)/20:4(5Z,8Z,11Z,14Z)); catalysed by 1-acyl-sn-glycerol-3-phosphate acyltransferase epsilon (AGPAT5)
4. Cytidine triphosphate + PA(18:2(9Z,12Z)/20:4(5Z,8Z,11Z,14Z)) => CDP-DG(18:2(9Z,12Z)/20:4(5Z,8Z,11Z,14Z)) + Pyrophosphate; catalysed by Phosphatidate cytidylyltransferase 2 (CDS2); EC 2.7.7.41
5. CDP-DG(18:2(9Z,12Z)/20:4(5Z,8Z,11Z,14Z)) + Glycerol 3-phosphate => Cytidine monophosphate + PGP(18:2(9Z,12Z)/20:4(5Z,8Z,11Z,14Z)); catalysed by CDP-diacylglycerol--glycerol-3-phosphate 3-phosphatidyltransferase, mitochondrial (PGS1); EC 2.7.8.5
6. Water + PGP(18:2(9Z,12Z)/20:4(5Z,8Z,11Z,14Z)) => PG(18:2(9Z,12Z)/20:4(5Z,8Z,11Z,14Z)) + Phosphate; catalysed by Phosphatidylglycerophosphatase and protein-tyrosine phosphatase 1 (PTPMT1)
7. PG(18:2(9Z,12Z)/20:4(5Z,8Z,11Z,14Z)) + CDP-DG(22:5(7Z,10Z,13Z,16Z,19Z)/22:5(4Z,7Z,10Z,13Z,16Z)) => Cytidine monophosphate + CL(18:2(9Z,12Z)/20:4(5Z,8Z,11Z,14Z)/22:5(7Z,10Z,13Z,16Z,19Z)/22:5(4Z,7Z,10Z,13Z,16Z)); catalysed by Cardiolipin synthase (CRLS1)

Linked pathways
Glycolysis via Dihydroxyacetone phosphate

Proteins
Phosphatidate cytidylyltransferase 2 (CDS2, O95674); Cardiolipin synthase (CRLS1, Q9UJA2); CDP-diacylglycerol--glycerol-3-phosphate 3-phosphatidyltransferase, mitochondrial (PGS1, Q32NB8); Glycerol-3-phosphate acyltransferase 1, mitochondrial (GPAM, Q9HCL2); Glycerol-3-phosphate dehydrogenase [NAD(+)], cytoplasmic (GPD1, P21695); Phosphatidylglycerophosphatase and protein-tyrosine phosphatase 1 (PTPMT1, Q8WUK0); 1-acyl-sn-glycerol-3-phosphate acyltransferase epsilon (AGPAT5, Q9NUQ2)

Metabolites
Arachidonyl-CoA; CDP-DG(18:2(9Z,12Z)/20:4(5Z,8Z,11Z,14Z)); CDP-DG(22:5(7Z,10Z,13Z,16Z,19Z)/22:5(4Z,7Z,10Z,13Z,16Z)); CL(18:2(9Z,12Z)/20:4(5Z,8Z,11Z,14Z)/22:5(7Z,10Z,13Z,16Z,19Z)/22:5(4Z,7Z,10Z,13Z,16Z)); Coenzyme A; Cytidine monophosphate; Cytidine triphosphate; Dihydroxyacetone phosphate; Glycerol 3-phosphate; Hydrogen Ion; LPA(18:2(9Z,12Z)/0:0); Linoleoyl-CoA; NAD; NADH; PA(18:2(9Z,12Z)/20:4(5Z,8Z,11Z,14Z)); PG(18:2(9Z,12Z)/20:4(5Z,8Z,11Z,14Z)); PGP(18:2(9Z,12Z)/20:4(5Z,8Z,11Z,14Z)); Phosphate; Pyrophosphate; Water

Summary
Cardiolipin (CL) is an important component of the inner mitochondrial membrane where it constitutes about 20% of the total lipid composition. It is essential for the optimal function of numerous enzymes that are involved in mitochondrial energy metabolism. (Wikipedia) Cardiolipin biosynthesis occurs mainly in the mitochondria, but there also exists an alternative synthesis route for CDP-diacylglycerol that takes place in the endoplasmic reticulum. This second route may supplement this pathway. All membrane-localized enzymes are coloured dark green in the image. First, dihydroxyacetone phosphate (or glycerone phosphate) from glycolysis is used by the cytosolic enzyme glycerol-3-phosphate dehydrogenase [NAD(+)] to synthesize sn-glycerol 3-phosphate. Second, the mitochondrial outer membrane enzyme glycerol-3-phosphate acyltransferase esterifies an acyl-group to the sn-1 position of sn-glycerol 3-phosphate to form 1-acyl-sn-glycerol 3-phosphate (lysophosphatidic acid or LPA). Third, the enzyme 1-acyl-sn-glycerol-3-phosphate acyltransferase converts LPA into phosphatidic acid (PA or 1,2-diacyl-sn-glycerol 3-phosphate) by esterifying an acyl-group to the sn-2 position of the glycerol backbone. PA is then transferred to the inner mitochondrial membrane to continue cardiolipin synthesis. Fourth, magnesium-dependent phosphatidate cytidylyltransferase catalyzes the conversion of PA into CDP-diacylglycerol. Fifth, CDP-diacylglycerol--glycerol-3-phosphate 3-phosphatidyltransferase synthesizes phosphatidylglycerophosphate (PGP). Sixth, phosphatidylglycerophosphatase and protein-tyrosine phosphatase dephosphorylates PGP to form phosphatidylglycerol (PG). Last, cardiolipin synthase catalyzes the synthesis of cardiolipin by transferring a phosphatidyl group from a second CDP-diacylglycerol to PG. It requires a divalent metal cation cofactor.

References
PMID 16678169, PMID 21173190, PMID 22409430, PMID 18238778, PMID 16460752, PMID 24549054, PMID 7772607, PMID 14702039, PMID 17974005